Pathway: Biosynthesis of secondary metabolites - Bombus affinis (rusty patched bumble bee) (part 1 of 2)
KEGG pathway baff01110
Organism: Bombus affinis (rusty patched bumble bee) (Eukaryotes > Animals > Insects > Hymenoptera)
The steps and any description are KEGG's general ones. This genome's genes are matched to them by orthology.
Class: Pathway map

## C5 isoprenoid biosynthesis, mevalonate pathway (module M00095, complete in this genome)
Step 1: Acetyl-CoA <=> Acetoacetyl-CoA. 2 Acetyl-CoA <=> CoA + Acetoacetyl-CoA (R00238, EC 2.3.1.16, 2.3.1.9). Catalysed by acetyl-CoA C-acetyltransferase: Acat2 (126918987), Acat1 (126919244); acetyl-CoA acyltransferase 2: yip2 (126928686); acetyl-CoA acyltransferase: Mtpbeta (126914995).
Step 2: Acetoacetyl-CoA + Acetyl-CoA <=> (S)-3-Hydroxy-3-methylglutaryl-CoA. (S)-3-Hydroxy-3-methylglutaryl-CoA + CoA <=> Acetyl-CoA + H2O + Acetoacetyl-CoA (R01978, EC 2.3.3.10). Catalysed by hydroxymethylglutaryl-CoA synthase: Hmgs (126922242).
Step 3: (S)-3-Hydroxy-3-methylglutaryl-CoA <=> (R)-Mevalonate. (R)-Mevalonate + CoA + 2 NADP+ <=> (S)-3-Hydroxy-3-methylglutaryl-CoA + 2 NADPH + 2 H+ (R02082, EC 1.1.1.34). Catalysed by hydroxymethylglutaryl-CoA reductase (NADPH): Hmgcr (126919098).
Step 4: (R)-Mevalonate <=> (R)-5-Phosphomevalonate. ATP + (R)-Mevalonate <=> ADP + (R)-5-Phosphomevalonate (R02245, EC 2.7.1.36). Catalysed by mevalonate kinase: 126917264.
Step 5: (R)-5-Phosphomevalonate <=> (R)-5-Diphosphomevalonate. ATP + (R)-5-Phosphomevalonate <=> ADP + (R)-5-Diphosphomevalonate (R03245, EC 2.7.4.2). Catalysed by phosphomevalonate kinase: Pmvk (126925165).
Step 6: (R)-5-Diphosphomevalonate <=> Isopentenyl diphosphate. ATP + (R)-5-Diphosphomevalonate <=> ADP + Orthophosphate + Isopentenyl diphosphate + CO2 (R01121, EC 4.1.1.33). Catalysed by diphosphomevalonate decarboxylase: Mvd (126920763).
Step 7: Isopentenyl diphosphate <=> Dimethylallyl diphosphate (R01123, EC 5.3.3.2). Catalysed by isopentenyl-diphosphate Delta-isomerase: Idi (126926155).

## C10-C20 isoprenoid biosynthesis, non-plant eukaryotes (module M00367, complete in this genome)
Step 1: Dimethylallyl diphosphate + Isopentenyl diphosphate <=> Geranyl diphosphate. Dimethylallyl diphosphate + Isopentenyl diphosphate <=> Diphosphate + Geranyl diphosphate (R01658, EC 2.5.1.1). Catalysed by farnesyl diphosphate synthase: Fpps (126917806); geranylgeranyl diphosphate synthase, type III: qm (126917974).
Step 2: Geranyl diphosphate + Isopentenyl diphosphate <=> trans,trans-Farnesyl diphosphate. Geranyl diphosphate + Isopentenyl diphosphate <=> Diphosphate + trans,trans-Farnesyl diphosphate (R02003, EC 2.5.1.10). Catalysed by farnesyl diphosphate synthase: Fpps; geranylgeranyl diphosphate synthase, type III: qm.
Step 3: trans,trans-Farnesyl diphosphate + Isopentenyl diphosphate <=> Geranylgeranyl diphosphate. trans,trans-Farnesyl diphosphate + Isopentenyl diphosphate <=> Diphosphate + Geranylgeranyl diphosphate (R02061, EC 2.5.1.29). Catalysed by geranylgeranyl diphosphate synthase, type III: qm.

## Photorespiration (module M00532, partly present)
Step 1: D-Ribulose 1,5-bisphosphate <=> 2-Phosphoglycolate + 3-Phospho-D-glycerate. Reaction R03140. No gene is listed for this step.
Step 2: 2-Phosphoglycolate <=> Glycolate. 2-Phosphoglycolate + H2O <=> Glycolate + Orthophosphate (R01334, EC 3.1.3.18). Catalysed by phosphoglycolate phosphatase: 126915782.
Step 3: Glycolate + Oxygen <=> Glyoxylate + Hydrogen peroxide (R00475, EC 1.1.3.15). Catalysed by (S)-2-hydroxy-acid oxidase: Hao (126921626).
Step 4: Hydrogen peroxide <=> Oxygen. 2 Hydrogen peroxide <=> Oxygen + 2 H2O (R00009, EC 1.11.1.6). Catalysed by catalase: Cat (126915341).
Step 5: From the product of step 3: Glyoxylate + L-Glutamate <=> 2-Oxoglutarate + Glycine. Glycine + 2-Oxoglutarate <=> Glyoxylate + L-Glutamate (R00372, EC 2.6.1.44). Catalysed by alanine-glyoxylate transaminase / (R)-3-amino-2-methylpropionate-pyruvate transaminase: 126917054; alanine-glyoxylate transaminase / serine-glyoxylate transaminase / serine-pyruvate transaminase: Agxt (126914651).
Alternative to step 5: Glyoxylate => Glycine. L-Alanine + Glyoxylate <=> Pyruvate + Glycine (R00369, EC 2.6.1.44). Catalysed by alanine-glyoxylate transaminase / (R)-3-amino-2-methylpropionate-pyruvate transaminase: 126917054; alanine-glyoxylate transaminase / serine-glyoxylate transaminase / serine-pyruvate transaminase: Agxt.
Step 6: Glycine <=> L-Serine. 5,10-Methylenetetrahydrofolate + Glycine + H2O <=> Tetrahydrofolate + L-Serine (R00945, EC 2.1.2.1). Catalysed by glycine hydroxymethyltransferase: Shmt (126917462).
Step 7: L-Serine + Glyoxylate <=> Hydroxypyruvate + Glycine (R00588, EC 2.6.1.45). Catalysed by alanine-glyoxylate transaminase / serine-glyoxylate transaminase / serine-pyruvate transaminase: Agxt.
Step 8: Hydroxypyruvate <=> D-Glycerate. D-Glycerate + NAD+ <=> Hydroxypyruvate + NADH + H+ (R01388, EC 1.1.1.81). Catalysed by glyoxylate/hydroxypyruvate reductase: 126918055, 126921316. Alternatively: D-Glycerate + NADP+ <=> Hydroxypyruvate + NADPH + H+ (R01392, EC 1.1.1.79, 1.1.1.81). Catalysed by glyoxylate/hydroxypyruvate reductase: 126918055, 126921316.
Step 9: D-Glycerate <=> 3-Phospho-D-glycerate. Reaction R01514. No gene is listed for this step.
Step 10: From the product of step 7: Glycine <=> Ammonia. Glycine + Tetrahydrofolate + NAD+ <=> 5,10-Methylenetetrahydrofolate + Ammonia + CO2 + NADH + H+ (R01221, EC 1.4.1.27). Catalysed by glycine cleavage system P protein (glycine dehydrogenase): 126925476; dihydrolipoyl dehydrogenase: 126921133; glycine cleavage system T protein (aminomethyltransferase): 126923192; glycine cleavage system H protein: ppl (126921476).

## Heme biosynthesis, plants and bacteria, glutamate => heme (module M00121, partly present)
Step 1: L-Glutamate <=> L-Glutamyl-tRNA(Glu). tRNA(Glu) + L-Glutamate + ATP <=> L-Glutamyl-tRNA(Glu) + Diphosphate + AMP (R05578, EC 6.1.1.17). Catalysed by glutamyl-tRNA synthetase: GluRS-m (126924564), 126924687; bifunctional glutamyl/prolyl-tRNA synthetase: GluProRS (126926508).
Step 2: L-Glutamyl-tRNA(Glu) <=> (S)-4-Amino-5-oxopentanoate. Reaction R04109. No gene is listed for this step.
Step 3: (S)-4-Amino-5-oxopentanoate <=> 5-Aminolevulinate. Reaction R02272. No gene is listed for this step.
Step 4: 5-Aminolevulinate <=> Porphobilinogen. Reaction R00036. No gene is listed for this step.
Step 5: Porphobilinogen <=> Hydroxymethylbilane. 4 Porphobilinogen + H2O <=> Hydroxymethylbilane + 4 Ammonia (R00084, EC 2.5.1.61). Catalysed by hydroxymethylbilane synthase: l(3)02640 (126918592).
Step 6: Hydroxymethylbilane <=> Uroporphyrinogen III. Hydroxymethylbilane <=> Uroporphyrinogen III + H2O (R03165, EC 4.2.1.75). Catalysed by uroporphyrinogen-III synthase: Uros1 (126921878).
Step 7: Uroporphyrinogen III <=> Coproporphyrinogen III. Uroporphyrinogen III <=> Coproporphyrinogen III + 4 CO2 (R03197, EC 4.1.1.37). Catalysed by uroporphyrinogen decarboxylase: Urod (126922152).
Step 8: Coproporphyrinogen III <=> Protoporphyrinogen IX. Coproporphyrinogen III + Oxygen <=> Protoporphyrinogen IX + 2 CO2 + 2 H2O (R03220, EC 1.3.3.3). Catalysed by coproporphyrinogen III oxidase: Coprox (126924137).
Step 9: Protoporphyrinogen IX <=> Protoporphyrin. Protoporphyrinogen IX + 3 Oxygen <=> Protoporphyrin + 3 Hydrogen peroxide (R03222, EC 1.3.3.4). Catalysed by protoporphyrinogen/coproporphyrinogen III oxidase: Ppox (126917057).
Step 10: Protoporphyrin <=> Heme. Protoporphyrin + Fe2+ <=> Heme + 2 H+ (R00310, EC 4.98.1.1). Catalysed by protoporphyrin/coproporphyrin ferrochelatase: FeCH (126919876).

## Glyoxylate cycle (module M00012, partly present)
Step 1: Acetyl-CoA + Oxaloacetate <=> Citrate. Citrate + CoA <=> Acetyl-CoA + H2O + Oxaloacetate (R00351, EC 2.3.3.1). Catalysed by citrate synthase: 126915380, 126920917, 126920918.
Step 2: Citrate <=> cis-Aconitate. Citrate <=> cis-Aconitate + H2O (R01325, EC 4.2.1.3). Catalysed by aconitate hydratase: 126923065, 126923877.
Step 3: cis-Aconitate <=> Isocitrate. Isocitrate <=> cis-Aconitate + H2O (R01900, EC 4.2.1.3). Catalysed by aconitate hydratase: 126923065, 126923877.
Step 4: Isocitrate <=> Glyoxylate. Reaction R00479. No gene is listed for this step.
Step 5: Acetyl-CoA + Glyoxylate => (S)-Malate. Reaction R00472 or R00473 then R10612. No gene is listed for this step.
Step 6: (S)-Malate <=> Oxaloacetate. (S)-Malate + NAD+ <=> Oxaloacetate + NADH + H+ (R00342, EC 1.1.1.37). Catalysed by malate dehydrogenase: Mdh1 (126914069), 126924905; malate dehydrogenase: 126919422, 126922751, Mdh2 (126925054).

## Further reactions
4,4-Dimethyl-5alpha-cholesta-8,14,24-trien-3beta-ol <=> 14-Demethyllanosterol. 14-Demethyllanosterol + NADP+ <=> 4,4-Dimethyl-5alpha-cholesta-8,14,24-trien-3beta-ol + NADPH + H+ (R05639, EC 1.3.1.70). Catalysed by Delta14-sterol reductase (lamin-B receptor): LBR (126921855).
OPC8-CoA <=> trans-2-Enoyl-OPC8-CoA. OPC8-CoA + FAD <=> trans-2-Enoyl-OPC8-CoA + FADH2 (R07888, EC 1.3.3.6). Catalysed by acyl-CoA oxidase: 126920149, 126923801, 126923802, 126923803, 126924496.
OPC6-CoA <=> trans-2-Enoyl-OPC6-CoA. OPC6-CoA + FAD <=> trans-2-Enoyl-OPC6-CoA + FADH2 (R07892, EC 1.3.3.6). Catalysed by acyl-CoA oxidase: 126920149, 126923801, 126923802, 126923803, 126924496.
OPC4-CoA <=> trans-2-Enoyl-OPC4-CoA. OPC4-CoA + FAD <=> trans-2-Enoyl-OPC4-CoA + FADH2 (R07896, EC 1.3.3.6). Catalysed by acyl-CoA oxidase: 126920149, 126923801, 126923802, 126923803, 126924496.
4-Coumarate <=> p-Coumaroyl-CoA. ATP + 4-Coumarate + CoA <=> AMP + Diphosphate + p-Coumaroyl-CoA (R01616, EC 6.2.1.12). Catalysed by 4-coumarate--CoA ligase: 126918430, 126922233, 126922548.
3-Methyl-2-oxobutanoic acid <=> L-Valine. L-Valine + 2-Oxoglutarate <=> 3-Methyl-2-oxobutanoic acid + L-Glutamate (R01214, EC 2.6.1.42). Catalysed by branched-chain amino acid aminotransferase: Bcat (126915117).
(S)-3-Methyl-2-oxopentanoic acid <=> L-Isoleucine. L-Isoleucine + 2-Oxoglutarate <=> (S)-3-Methyl-2-oxopentanoic acid + L-Glutamate (R02199, EC 2.6.1.42). Catalysed by branched-chain amino acid aminotransferase: Bcat.
Riboflavin <=> FMN. ATP + Riboflavin <=> ADP + FMN (R00549, EC 2.7.1.26). Catalysed by riboflavin kinase: Rfk (126925405).
FMN <=> FAD. ATP + FMN <=> Diphosphate + FAD (R00161, EC 2.7.7.2). Catalysed by FAD synthetase: 126917407, 126925719.
4-Hydroxybenzoate + all-trans-Polyprenyl diphosphate <=> 4-Hydroxy-3-polyprenylbenzoate. all-trans-Polyprenyl diphosphate + 4-Hydroxybenzoate <=> 4-Hydroxy-3-polyprenylbenzoate + Diphosphate (R05000, EC 2.5.1.39). Catalysed by 4-hydroxybenzoate polyprenyltransferase: Coq2 (126915666).
2-Methoxy-6-all-trans-polyprenyl-1,4-benzoquinol <=> 5-Methoxy-2-methyl-3-(all-trans-polyprenyl)benzene-1,4-diol. S-Adenosyl-L-methionine + 2-Methoxy-6-all-trans-polyprenyl-1,4-benzoquinol <=> S-Adenosyl-L-homocysteine + 5-Methoxy-2-methyl-3-(all-trans-polyprenyl)benzene-1,4-diol (R09737, EC 2.1.1.201). Catalysed by 2-methoxy-6-polyprenyl-1,4-benzoquinol methylase: Coq5 (126922156).
5-Methoxy-2-methyl-3-(all-trans-polyprenyl)benzene-1,4-diol <=> 3-Demethylubiquinol. 5-Methoxy-2-methyl-3-(all-trans-polyprenyl)benzene-1,4-diol + Reduced acceptor + Oxygen <=> 3-Demethylubiquinol + Acceptor + H2O (R12067, EC 1.14.99.60). Catalysed by 3-demethoxyubiquinol 3-hydroxylase: Coq7 (126921678).
D-Fructose 6-phosphate <=> D-Mannose 6-phosphate. D-Mannose 6-phosphate <=> D-Fructose 6-phosphate (R00772, EC 5.3.1.8). Catalysed by mannose-6-phosphate isomerase: Mpi (126926547).
D-Mannose 6-phosphate <=> D-Mannose 1-phosphate (R01818, EC 5.4.2.8). Catalysed by phosphomannomutase: Pmm2 (126917935).
D-Mannose 1-phosphate <=> GDP-mannose. GTP + D-Mannose 1-phosphate <=> Diphosphate + GDP-mannose (R00885, EC 2.7.7.13). Catalysed by mannose-1-phosphate guanylyltransferase: Gmppb (126918112), Gmppa (126923423).
Glycine <=> 5-Aminolevulinate. Succinyl-CoA + Glycine <=> 5-Aminolevulinate + CoA + CO2 (R00830, EC 2.3.1.37). Catalysed by 5-aminolevulinate synthase: Alas (126919238).
L-Methionine <=> S-Adenosyl-L-methionine. Orthophosphate + Diphosphate + S-Adenosyl-L-methionine <=> ATP + L-Methionine + H2O (R00177, EC 2.5.1.6). Catalysed by S-adenosylmethionine synthetase: Sam-S (126929017).
L-Tryptophan <=> Tryptamine. L-Tryptophan <=> Tryptamine + CO2 (R00685, EC 4.1.1.105, 4.1.1.28). Catalysed by aromatic-L-amino-acid/L-tryptophan decarboxylase: 126921167, Ddc (126921170).
Amylose <=> Starch (R02110, EC 2.4.1.18). Catalysed by 1,4-alpha-glucan branching enzyme: AGBE (126925484).
Ammonia <=> L-Glutamine. ATP + L-Glutamate + Ammonia <=> ADP + Orthophosphate + L-Glutamine (R00253, EC 6.3.1.2). Catalysed by glutamine synthetase: Gs2 (126920049).
L-Glutamine <=> Carbamoyl phosphate. 2 ATP + L-Glutamine + HCO3- + H2O <=> 2 ADP + Orthophosphate + L-Glutamate + Carbamoyl phosphate (R00575, EC 6.3.5.5). Catalysed by carbamoyl-phosphate synthase / aspartate carbamoyltransferase / dihydroorotase: rudimentary (126922667).
N-(L-Arginino)succinate <=> L-Arginine. N-(L-Arginino)succinate <=> Fumarate + L-Arginine (R01086, EC 4.3.2.1). Catalysed by argininosuccinate lyase: Argl (126919872).
L-Aspartate <=> beta-Alanine. L-Aspartate <=> beta-Alanine + CO2 (R00489, EC 4.1.1.11, 4.1.1.15). Catalysed by glutamate decarboxylase: Gad1 (126922557); sulfinoalanine decarboxylase / aspartate 1-decarboxylase: 126921668, 126924576, black (126925503).
Phenylpyruvate <=> L-Phenylalanine. L-Phenylalanine + 2-Oxoglutarate <=> Phenylpyruvate + L-Glutamate (R00694, EC 2.6.1.1, 2.6.1.5). Catalysed by tyrosine aminotransferase: Tat (126921171); aspartate aminotransferase, cytoplasmic: Got1 (126923820); aspartate aminotransferase, mitochondrial: Got2 (126916371).
trans,trans-Farnesyl diphosphate <=> ditrans,polycis-Polyprenyl diphosphate. trans,trans-Farnesyl diphosphate + n Isopentenyl diphosphate <=> ditrans,polycis-Polyprenyl diphosphate + n Diphosphate (R05556, EC 2.5.1.87). Catalysed by ditrans,polycis-polyprenyl diphosphate synthase: Dhdds (126919662); dehydrodolichyl diphosphate syntase complex subunit NUS1: Tango14 (126926558).
trans,trans-Farnesyl diphosphate <=> all-trans-Decaprenyl diphosphate. trans,trans-Farnesyl diphosphate + 7 Isopentenyl diphosphate <=> all-trans-Decaprenyl diphosphate + 7 Diphosphate (R09249, EC 2.5.1.91). Catalysed by decaprenyl-diphosphate synthase subunit 1: qless (126923899); decaprenyl-diphosphate synthase subunit 2: Pdss2 (126928938).
trans,trans-Farnesyl diphosphate <=> S-Farnesyl protein. trans,trans-Farnesyl diphosphate + Protein-cysteine <=> S-Farnesyl protein + Diphosphate (R09844, EC 2.5.1.58). Catalysed by protein farnesyltransferase subunit beta: Fntb (126924540); protein farnesyltransferase/geranylgeranyltransferase type-1 subunit alpha: Fnta (126919564).
S-Farnesyl protein <=> Protein C-terminal S-farnesyl-L-cysteine. S-Farnesyl protein + H2O <=> Protein C-terminal S-farnesyl-L-cysteine + Peptide (R09845, EC 3.4.24.84). Catalysed by STE24 endopeptidase: 126922030; intramembrane prenyl-peptidase: Sras (126921987).
Protein C-terminal S-farnesyl-L-cysteine <=> Protein C-terminal S-farnesyl-L-cysteine methyl ester. S-Adenosyl-L-methionine + Protein C-terminal S-farnesyl-L-cysteine <=> S-Adenosyl-L-homocysteine + Protein C-terminal S-farnesyl-L-cysteine methyl ester (R04496, EC 2.1.1.100). Catalysed by protein-S-isoprenylcysteine O-methyltransferase: ste14 (126925459).
Farnesylcysteine <=> 2-trans,6-trans-Farnesal. Farnesylcysteine + Oxygen + H2O <=> 2-trans,6-trans-Farnesal + L-Cysteine + Hydrogen peroxide (R09562, EC 1.8.3.5, 1.8.3.6). Catalysed by prenylcysteine oxidase / farnesylcysteine lyase: 126921434.
Acyl-carrier protein + Malonyl-CoA <=> Malonyl-[acyl-carrier protein]. Malonyl-CoA + Acyl-carrier protein <=> CoA + Malonyl-[acyl-carrier protein] (R01626, EC 2.3.1.39). Catalysed by [acyl-carrier-protein] S-malonyltransferase: beg (126916154).
Acetyl-CoA + Oxaloacetate <=> Citrate. ATP + Citrate + CoA <=> ADP + Orthophosphate + Acetyl-CoA + Oxaloacetate (R00352, EC 2.3.3.8). Catalysed by ATP citrate (pro-S)-lyase: ATPCL (126923024).
Acetyl-CoA <=> Malonyl-CoA. ATP + Acetyl-CoA + HCO3- <=> ADP + Orthophosphate + Malonyl-CoA (R00742, EC 6.4.1.2). Catalysed by acetyl-CoA carboxylase / biotin carboxylase 1: ACC (126920941).
Acetaldehyde <=> Acetate. Acetaldehyde + NAD+ + H2O <=> Acetate + NADH + H+ (R00710, EC 1.2.1.3). Catalysed by aldehyde dehydrogenase (NAD+): Aldh (126925020), 126926608; aldehyde dehydrogenase family 7 member A1: Aldh7A1 (126920435).
Acetate <=> Acetyl-CoA. ATP + Acetate + CoA <=> AMP + Diphosphate + Acetyl-CoA (R00235, EC 6.2.1.1). Catalysed by acetyl-CoA synthetase: AcCoAS (126915668).
Propanoyl-CoA + Acetyl-CoA <=> 2-Methylacetoacetyl-CoA. Propanoyl-CoA + Acetyl-CoA <=> CoA + 2-Methylacetoacetyl-CoA (R00927, EC 2.3.1.16). Catalysed by acetyl-CoA acyltransferase 2: yip2; acetyl-CoA acyltransferase: Mtpbeta.
trans-Cinnamate <=> Cinnamoyl-CoA. ATP + trans-Cinnamate + CoA <=> AMP + Diphosphate + Cinnamoyl-CoA (R02255, EC 6.2.1.12). Catalysed by 4-coumarate--CoA ligase: 126918430, 126922233, 126922548.
Acetaldehyde <=> Acetate. Acetaldehyde + NADP+ + H2O <=> Acetate + NADPH + H+ (R00711, EC 1.2.1.5). Catalysed by aldehyde dehydrogenase (NAD(P)+): Aldh-III (126920200).
Very-long-chain acyl-CoA + Malonyl-CoA <=> Very-long-chain 3-oxoacyl-CoA. Very-long-chain acyl-CoA + Malonyl-CoA <=> Very-long-chain 3-oxoacyl-CoA + CO2 + CoA (R10825, EC 2.3.1.199). Catalysed by elongation of very long chain fatty acids protein 6: 126923917, Baldspot (126925257), 126925619, 126925643, 126925644, 126925646, 126925660, 126925917, 126925945, 126926125; elongation of very long chain fatty acids protein 4: 126915689; elongation of very long chain fatty acids protein 7: 126921474, 126921519, 126921522, 126921523, sit (126921524), 126921675.
Malonyl-CoA <=> Dodecanoyl-[acyl-carrier protein]. Malonyl-CoA + Acetyl-CoA <=> Dodecanoyl-[acyl-carrier protein] (R11671). Catalysed by [acyl-carrier-protein] S-malonyltransferase: beg.
4-Hydroxybenzoate + all-trans-Nonaprenyl diphosphate <=> 3-Nonaprenyl-4-hydroxybenzoate. all-trans-Nonaprenyl diphosphate + 4-Hydroxybenzoate <=> Diphosphate + 3-Nonaprenyl-4-hydroxybenzoate (R07273, EC 2.5.1.39). Catalysed by 4-hydroxybenzoate polyprenyltransferase: Coq2.
L-Aspartate <=> Oxaloacetate. L-Aspartate + 2-Oxoglutarate <=> Oxaloacetate + L-Glutamate (R00355, EC 2.6.1.1). Catalysed by aspartate aminotransferase, cytoplasmic: Got1; aspartate aminotransferase, mitochondrial: Got2.
Pyruvate <=> Phosphoenolpyruvate. ATP + Pyruvate <=> ADP + Phosphoenolpyruvate (R00200, EC 2.7.1.40). Catalysed by pyruvate kinase: 126914209, 126914212.
Pyruvate <=> Acetyl-CoA. Pyruvate + CoA + NAD+ <=> Acetyl-CoA + CO2 + NADH + H+ (R00209, EC 1.2.1.104). Catalysed by pyruvate dehydrogenase E1 component subunit alpha: 126918567, 126920858; pyruvate dehydrogenase E1 component subunit beta: 126915806, Pdhb (126918769); dihydrolipoyl dehydrogenase: 126921133; pyruvate dehydrogenase E2 component (dihydrolipoyllysine-residue acetyltransferase): 126915079, muc (126917252).
Oxaloacetate <=> Phosphoenolpyruvate. GTP + Oxaloacetate <=> GDP + Phosphoenolpyruvate + CO2 (R00431, EC 4.1.1.32). Catalysed by phosphoenolpyruvate carboxykinase (GTP): 126916481.
Oxaloacetate <=> Phosphoenolpyruvate. ITP + Oxaloacetate <=> IDP + Phosphoenolpyruvate + CO2 (R00726, EC 4.1.1.32). Catalysed by phosphoenolpyruvate carboxykinase (GTP): 126916481.
Caffeate <=> Caffeoyl-CoA. ATP + Caffeate + CoA <=> AMP + Diphosphate + Caffeoyl-CoA (R01943, EC 6.2.1.12). Catalysed by 4-coumarate--CoA ligase: 126918430, 126922233, 126922548.
Ferulate <=> Feruloyl-CoA. ATP + Ferulate + CoA <=> AMP + Diphosphate + Feruloyl-CoA (R02194, EC 6.2.1.12). Catalysed by 4-coumarate--CoA ligase: 126918430, 126922233, 126922548.
Sinapyl alcohol <=> Syringyl lignin (R03919, EC 1.11.1.7). Catalysed by peroxidase: 126920321; peroxiredoxin 6: Prx6a (126921085).
Sinapate <=> Sinapoyl-CoA. ATP + Sinapate + CoA <=> AMP + Diphosphate + Sinapoyl-CoA (R02221, EC 6.2.1.12). Catalysed by 4-coumarate--CoA ligase: 126918430, 126922233, 126922548.
5-Hydroxyferulic acid <=> 5-Hydroxyferuloyl-CoA. 5-Hydroxyferulic acid + CoA + ATP <=> 5-Hydroxyferuloyl-CoA + AMP + Diphosphate (R06583, EC 6.2.1.12). Catalysed by 4-coumarate--CoA ligase: 126918430, 126922233, 126922548.
3,4-Dihydroxy-L-phenylalanine <=> Dopamine. 3,4-Dihydroxy-L-phenylalanine <=> Dopamine + CO2 (R02080, EC 4.1.1.28). Catalysed by aromatic-L-amino-acid/L-tryptophan decarboxylase: 126921167, Ddc.
Dopamine <=> 3,4-Dihydroxyphenylacetaldehyde. Dopamine + H2O + Oxygen <=> 3,4-Dihydroxyphenylacetaldehyde + Ammonia + Hydrogen peroxide (R04300, EC 1.4.3.4). Catalysed by monoamine oxidase: 126921283.
L-Tyrosine <=> 3-(4-Hydroxyphenyl)pyruvate. L-Tyrosine + 2-Oxoglutarate <=> 3-(4-Hydroxyphenyl)pyruvate + L-Glutamate (R00734, EC 2.6.1.1, 2.6.1.5). Catalysed by tyrosine aminotransferase: Tat; aspartate aminotransferase, cytoplasmic: Got1; aspartate aminotransferase, mitochondrial: Got2.
L-Tyrosine <=> Tyramine. L-Tyrosine <=> Tyramine + CO2 (R00736, EC 4.1.1.28). Catalysed by aromatic-L-amino-acid/L-tryptophan decarboxylase: 126921167, Ddc.
L-Tyrosine <=> 3,4-Dihydroxy-L-phenylalanine. L-Tyrosine + Tetrahydrobiopterin + Oxygen <=> 3,4-Dihydroxy-L-phenylalanine + 4a-Hydroxytetrahydrobiopterin (R07212, EC 1.14.16.2). Catalysed by tyrosine 3-monooxygenase: ple (126914226).
Coniferyl alcohol <=> Guaiacyl lignin (R02596, EC 1.11.1.7). Catalysed by peroxidase: 126920321; peroxiredoxin 6: Prx6a.
4-Coumaryl alcohol <=> p-Hydroxyphenyl lignin (R04007, EC 1.11.1.7). Catalysed by peroxidase: 126920321; peroxiredoxin 6: Prx6a.
Dimethylallyl diphosphate <=> tRNA containing 6-isopentenyladenosine. Dimethylallyl diphosphate + tRNA adenine <=> Diphosphate + tRNA containing 6-isopentenyladenosine (R01122, EC 2.5.1.75). Catalysed by tRNA dimethylallyltransferase: 126917463.
Menaquinol <=> 2,3-Epoxymenaquinone. 2,3-Epoxymenaquinone + Gla protein + H2O <=> Menaquinol + Gla protein precursor + CO2 + Oxygen (R09991, EC 4.1.1.90). Catalysed by vitamin K-dependent gamma-carboxylase: GC (126921462).
Menaquinone <=> 2,3-Epoxymenaquinone. 2,3-Epoxymenaquinone + Dithiothreitol <=> Menaquinone + Oxidized dithiothreitol + H2O (R09992, EC 1.17.4.4). Catalysed by vitamin-K-epoxide reductase (warfarin-sensitive): Vkor (126917871).
Phylloquinone <=> Vitamin K1 epoxide. Phylloquinone + Oxidized dithiothreitol + H2O <=> Vitamin K1 epoxide + Dithiothreitol (R03511, EC 1.17.4.4). Catalysed by vitamin-K-epoxide reductase (warfarin-sensitive): Vkor.
Phylloquinol <=> Vitamin K1 epoxide. Gla protein + Vitamin K1 epoxide + H2O <=> Gla protein precursor + Phylloquinol + CO2 + Oxygen (R05144, EC 4.1.1.90). Catalysed by vitamin K-dependent gamma-carboxylase: GC.
L-Histidine <=> Histamine. L-Histidine <=> Histamine + CO2 (R01167, EC 4.1.1.22). Catalysed by histidine decarboxylase: Hdc (126919824).
L-Glutamate <=> 2-Oxoglutarate. 2 L-Glutamate + NAD+ <=> L-Glutamine + 2-Oxoglutarate + NADH + H+ (R00093, EC 1.4.1.14). Catalysed by glutamate synthase (NADH): 126916388.
2-Oxoglutarate <=> Succinyl-CoA. 2-Oxoglutarate + CoA + NAD+ <=> Succinyl-CoA + CO2 + NADH + H+ (R08549, EC 1.2.1.105). Catalysed by 2-oxoglutarate dehydrogenase E1 component: 126919926, Nc73EF (126923399); dihydrolipoyl dehydrogenase: 126921133; 2-oxoglutarate dehydrogenase E2 component (dihydrolipoamide succinyltransferase): 126922240.
L-Glutamate <=> L-Glutamyl 5-phosphate. ATP + L-Glutamate <=> ADP + L-Glutamyl 5-phosphate (R00239, EC 2.7.2.11). Catalysed by delta-1-pyrroline-5-carboxylate synthetase: P5CS (126919729).
Uroporphyrinogen I <=> Coproporphyrinogen I. Uroporphyrinogen I <=> Coproporphyrinogen I + 4 CO2 (R04972, EC 4.1.1.37). Catalysed by uroporphyrinogen decarboxylase: Urod.
Coproporphyrinogen III <=> Coproporphyrin III. Coproporphyrinogen III + 3 Oxygen <=> Coproporphyrin III + 3 Hydrogen peroxide (R04178, EC 1.3.3.15). Catalysed by protoporphyrinogen/coproporphyrinogen III oxidase: Ppox.
Heme <=> Biliverdin. Heme + 3 [Reduced NADPH---hemoprotein reductase] + 3 Oxygen <=> Biliverdin + CO + Fe2+ + 3 [Oxidized NADPH---hemoprotein reductase] + 3 H2O (R00311, EC 1.14.14.18). Catalysed by heme oxygenase 2: Ho (126925157).
Heme <=> Heme O. Heme + H2O + trans,trans-Farnesyl diphosphate <=> Heme O + Diphosphate (R07411, EC 2.5.1.141). Catalysed by heme o synthase: Cox10 (126921378).
Heme O <=> Heme A. Heme O + H2O + 2 Acceptor <=> Heme A + 2 Reduced acceptor (R07412, EC 1.17.99.9). Catalysed by heme a synthase: 126924375.
3-Phospho-D-glycerate <=> 3-Phospho-D-glyceroyl phosphate. ATP + 3-Phospho-D-glycerate <=> ADP + 3-Phospho-D-glyceroyl phosphate (R01512, EC 2.7.2.3). Catalysed by phosphoglycerate kinase: Pgk (126921000).
3-Phospho-D-glycerate <=> 3-Phosphonooxypyruvate. 3-Phospho-D-glycerate + NAD+ <=> 3-Phosphonooxypyruvate + NADH + H+ (R01513, EC 1.1.1.95). Catalysed by D-3-phosphoglycerate dehydrogenase / 2-oxoglutarate reductase: 126925239.
L-Serine <=> Pyruvate. L-Serine <=> Pyruvate + Ammonia (R00220, EC 4.3.1.19). Catalysed by threonine dehydratase: Srr (126921974).
L-Serine <=> O-Phospho-L-serine. O-Phospho-L-serine + H2O <=> L-Serine + Orthophosphate (R00582, EC 3.1.3.3). Catalysed by phosphoserine phosphatase: aay (126921459).
O-Phospho-L-serine <=> 3-Phosphonooxypyruvate. O-Phospho-L-serine + 2-Oxoglutarate <=> 3-Phosphonooxypyruvate + L-Glutamate (R04173, EC 2.6.1.52). Catalysed by phosphoserine aminotransferase: 126914712.
L-Serine <=> L-Cysteine. L-Serine + Hydrogen sulfide <=> L-Cysteine + H2O (R00891, EC 4.2.1.22). Catalysed by cystathionine beta-synthase: Cbs (126923221).
L-Serine <=> L-Cystathionine. L-Serine + L-Homocysteine <=> L-Cystathionine + H2O (R01290, EC 4.2.1.22). Catalysed by cystathionine beta-synthase: Cbs.
L-Cystathionine <=> L-Cysteine. L-Cystathionine + H2O <=> L-Cysteine + Ammonia + 2-Oxobutanoate (R01001, EC 4.4.1.1). Catalysed by cystathionine gamma-lyase: Cth (126921436).
L-Cystathionine <=> L-Homocysteine. L-Cystathionine + H2O <=> L-Homocysteine + Ammonia + Pyruvate (R01286, EC 4.4.1.13). Catalysed by kynurenine---oxoglutarate transaminase / cysteine-S-conjugate beta-lyase / glutamine---phenylpyruvate transaminase: Kyat (126916151).
2-Oxo-5-methylthiopentanoic acid <=> Homomethionine. 2-Oxo-5-methylthiopentanoic acid + L-Amino acid <=> Homomethionine + 2-Oxo acid (R08622, EC 2.6.1.-). Catalysed by branched-chain amino acid aminotransferase: Bcat.
L-Homocysteine <=> L-Methionine. S-Methyl-L-methionine + L-Homocysteine <=> 2 L-Methionine (R11063, EC 2.1.1.10). Catalysed by homocysteine S-methyltransferase: 126914723, 126914724.
D-Glycerate <=> 2-Phospho-D-glycerate. D-Glycerate + ATP <=> 2-Phospho-D-glycerate + ADP (R08572, EC 2.7.1.165). Catalysed by glycerate 2-kinase: 126916598, 126920479.
2-Phospho-D-glycerate <=> Phosphoenolpyruvate. 2-Phospho-D-glycerate <=> Phosphoenolpyruvate + H2O (R00658, EC 4.2.1.11). Catalysed by enolase 1/2/3: 126920692, Eno (126922836).
2-Phospho-D-glycerate <=> 3-Phospho-D-glycerate (R01518, EC 5.4.2.11). Catalysed by 2,3-bisphosphoglycerate-dependent phosphoglycerate mutase: Pglym78 (126923903).
Ammonia <=> L-Glutamine. L-Glutamine + H2O <=> L-Glutamate + Ammonia (R00256, EC 3.5.1.2, 6.3.5.5). Catalysed by glutaminase: GLS (126920198); carbamoyl-phosphate synthase / aspartate carbamoyltransferase / dihydroorotase: rudimentary.
L-Proline <=> (S)-1-Pyrroline-5-carboxylate. L-Proline + NAD+ <=> (S)-1-Pyrroline-5-carboxylate + NADH + H+ (R01248, EC 1.5.1.2). Catalysed by pyrroline-5-carboxylate reductase: P5cr (126914739), 126921216.
L-Proline <=> (S)-1-Pyrroline-5-carboxylate. L-Proline + NADP+ <=> (S)-1-Pyrroline-5-carboxylate + NADPH + H+ (R01251, EC 1.5.1.2). Catalysed by pyrroline-5-carboxylate reductase: P5cr, 126921216.
L-Proline <=> (S)-1-Pyrroline-5-carboxylate. L-Proline + Quinone <=> (S)-1-Pyrroline-5-carboxylate + Hydroquinone (R01253, EC 1.5.5.2). Catalysed by proline dehydrogenase: slgA (126914982).
ATP + Glycerol <=> ADP + sn-Glycerol 3-phosphate (R00847, EC 2.7.1.30). Catalysed by glycerol kinase: Gk1 (126916497), Gk2 (126919232), 126922507, 126923701.
ATP + Glycerone <=> ADP + Glycerone phosphate (R01011, EC 2.7.1.29). Catalysed by triose/dihydroxyacetone kinase / FAD-AMP lyase (cyclizing): 126916144.
ADP <=> ATP. ATP + H2O <=> ADP + Orthophosphate (R00086, EC 3.6.1.15). Catalysed by nucleoside-triphosphatase: 126926156.
ATP + 1-Acylglycerol <=> ADP + 1-Acyl-sn-glycerol 3-phosphate (R02757, EC 2.7.1.94). Catalysed by acylglycerol kinase: Mulk (126914057).
Links 1-Acylglycerol and Glycerol. 1-Acylglycerol + H2O <=> Glycerol + Fatty acid (R01351, EC 3.1.1.23). Catalysed by abhydrolase domain-containing protein 16A: 126913785.
Links Glycerol and D-Glyceraldehyde. Glycerol + NAD+ <=> D-Glyceraldehyde + NADH + H+ (R01036, EC 1.1.1.21). Catalysed by aldehyde reductase: 126924293, 126924294, 126924295, 126924296.
Links D-Glyceraldehyde and D-Glycerate. D-Glyceraldehyde + NAD+ + H2O <=> D-Glycerate + NADH + H+ (R01752, EC 1.2.1.3). Catalysed by aldehyde dehydrogenase (NAD+): Aldh, 126926608; aldehyde dehydrogenase family 7 member A1: Aldh7A1.
Links Triacylglycerol and 1,2-Diacyl-sn-glycerol. Triacylglycerol + H2O <=> 1,2-Diacyl-sn-glycerol + Fatty acid (R02250, EC 3.1.1.3). Catalysed by pancreatic triacylglycerol lipase: 126921107, 126925401, 126925552; pancreatic lipase-related protein 1: 126915893; patatin-like phospholipase domain-containing protein 2: bmm (126915727).
1,2-Diacyl-sn-glycerol <=> Phosphatidate. Phosphatidate + H2O <=> 1,2-Diacyl-sn-glycerol + Orthophosphate (R02239, EC 3.1.3.4). Catalysed by phospholipid phosphatase: 126916816, wun (126917933); phosphatidate phosphatase LPIN: Lpin (126928781); diacylglycerol diphosphate phosphatase / phosphatidate phosphatase: 126924186.
Phosphatidylserine <=> Phosphatidylethanolamine. Phosphatidylserine <=> Phosphatidylethanolamine + CO2 (R02055, EC 4.1.1.65). Catalysed by phosphatidylserine decarboxylase: Pisd (126920960).
Phosphatidylethanolamine <=> Phosphatidate. Phosphatidylethanolamine + H2O <=> Ethanolamine + Phosphatidate (R02051, EC 3.1.4.4). Catalysed by phospholipase D1/2: Pld (126918341); phospholipase D3/4: 126919383.
Phosphatidate <=> CDP-diacylglycerol. CTP + Phosphatidate <=> Diphosphate + CDP-diacylglycerol (R01799, EC 2.7.7.41). Catalysed by phosphatidate cytidylyltransferase: Cds (126928682).
Phosphatidylcholine <=> Phosphatidate. Phosphatidylcholine + H2O <=> Phosphatidate + Choline (R01310, EC 3.1.4.4). Catalysed by phospholipase D1/2: Pld; phospholipase D3/4: 126919383.
Phosphatidate <=> 1-Acyl-sn-glycerol 3-phosphate. Phosphatidate + CoA <=> 1-Acyl-sn-glycerol 3-phosphate + Acyl-CoA (R02241, EC 2.3.1.51). Catalysed by lysophosphatidate acyltransferase: Agpat1 (126916253); lysocardiolipin and lysophospholipid acyltransferase: 126915598; lysophospholipid acyltransferase 1/2: oys (126915505); lysophosphatidic acid acyltransferase / lysophosphatidylinositol acyltransferase: 126922151.
